One subsystem of AGORA2 Streptococcus sp BS35b, a genome-scale metabolic model of Streptococcus sp BS35b, version 2.01: 10 reactions and 10 genes.

- D-Erythrose 4-phosphate + H2O + Phosphoenolpyruvate → 2-Dehydro-3-deoxy-D-arabino-heptonate 7-phosphate + phosphate in the cytosol. 3-deoxy-D-arabino-heptulosonate 7-phosphate synthetase (EC 4.1.2.15), encoded by unknown gene and (HMPREF1149_RS07940 or HMPREF1149_RS07935) and unknown gene.
- 2-Dehydro-3-deoxy-D-arabino-heptonate 7-phosphate → 3-Dehydroquinate + phosphate in the cytosol. 3-dehydroquinate synthase (EC 4.2.3.4), encoded by HMPREF1149_RS10010.
- 3-Dehydroquinate → 3-Dehydroshikimate + H2O in the cytosol. 3-dehydroquinate dehydratase, irreversible (EC 4.2.1.10), encoded by HMPREF1149_RS10020.
- 3-Dehydroshikimate + H+ + NADPH ⇌ NADP+ + Shikimate in the cytosol. shikimate dehydrogenase (EC 1.1.1.25), encoded by HMPREF1149_RS10015.
- ATP + Shikimate → ADP + H+ + Shikimate 5-phosphate in the cytosol. shikimate kinase (EC 2.7.1.71), encoded by HMPREF1149_RS09985.
- Phosphoenolpyruvate + Shikimate 5-phosphate ⇌ 5-O-(1-Carboxyvinyl)-3-phosphoshikimate + phosphate in the cytosol. 3-phosphoshikimate 1-carboxyvinyltransferase (EC 2.5.1.19), encoded by HMPREF1149_RS09990.
- 5-O-(1-Carboxyvinyl)-3-phosphoshikimate → chorismate + phosphate in the cytosol. chorismate synthase (EC 4.2.3.5), encoded by HMPREF1149_RS10005.
- L-Arogenate + Oxaloacetate ⇌ L-aspartate + Prephenate in the cytosol. L-arogenate:2-oxoglutarate aminotransferase (EC 2.6.1.57), encoded by HMPREF1149_RS10585.
- H+ + Prephenate → CO2 + H2O + keto-phenylpyruvate in the cytosol. prephenate dehydratase (EC 4.2.1.51), encoded by HMPREF1149_RS09980.
- 2-Oxoglutarate + L-phenylalanine ⇌ L-glutamate + keto-phenylpyruvate in the cytosol. Phenylalanine Transaminase (EC 2.6.1.1, 2.6.1.42, 2.6.1.5, 2.6.1.57, 2.6.1.58, 2.6.1.9), encoded by HMPREF1149_RS10585.

Genes: HMPREF1149_RS10005, HMPREF1149_RS07940, HMPREF1149_RS07935, HMPREF1149_RS10010, HMPREF1149_RS10020, HMPREF1149_RS10585, HMPREF1149_RS09980, HMPREF1149_RS09990, HMPREF1149_RS10015, HMPREF1149_RS09985

Subsystem: Phenylalanine metabolism